bin12.mdl (vicru93/Community-scale-metabolic-modelling-in-AD): Purine metabolism
Organism: an organism or community that the file does not name
62 reactions and 83 genes.
The model file names no subsystems; reactions are grouped by the subsystem or pathway that their identifiers have in BiGG, VMH, KEGG or MetaCyc, so a group may be only a fragment of its pathway.

1. XTP pyrophosphohydrolase, EC 3.6.1.66, 3.6.1.-, 3.6.1.19
   H2O + XTP → PPi + 2 H+ + XMP  (cytosol)
   Genes: g_CALWZE01_s_.CDS.1254

2. Xanthosine-5'-phosphate:L-glutamine amido-ligase (AMP-forming), EC 6.3.5.2
   H2O + ATP + L-Glutamine + XMP → PPi + AMP + L-Glutamate + 3 H+ + GMP  (cytosol)
   Genes: (g_CALWZE01_s_.CDS.2265 and g_CALWZE01_s_.CDS.2423) or (g_CALWZE01_s_.CDS.2265 and g_CALWZE01_s_.CDS.2423)

3. Guanosine 5'-monophosphate phosphohydrolase, EC 3.1.3.5
   H2O + GMP → Phosphate + Guanosine  (cytosol)
   Genes: g_CALWZE01_s_.CDS.1086_mRNA and g_CALWZE01_s_.CDS.1086

4. guanosine:phosphate alpha-D-ribosyltransferase, EC 2.4.2.1, 2.4.2.15
   Phosphate + Guanosine ⇌ Guanine + Ribose 1-phosphate  (cytosol)
   Genes: g_CALWZE01_s_.CDS.1159 and g_CALWZE01_s_.CDS.460 and g_CALWZE01_s_.CDS.2006 and g_CALWZE01_s_.CDS.2006_mRNA and g_CALWZE01_s_.CDS.460_mRNA and g_CALWZE01_s_.CDS.461 and g_CALWZE01_s_.CDS.1159_mRNA and g_CALWZE01_s_.CDS.461_mRNA

5. GMP:diphosphate 5-phospho-alpha-D-ribosyltransferase, EC 2.4.2.7, 2.4.2.22, 2.4.2.8
   PRPP + Guanine → PPi + H+ + GMP  (cytosol)
   Genes: g_CALWZE01_s_.CDS.1385 and g_CALWZE01_s_.CDS.1385_mRNA

6. ATP:GMP phosphotransferase, EC 2.7.4.8
   ATP + H+ + GMP ⇌ ADP + GDP  (cytosol)
   Genes: g_CALWZE01_s_.CDS.840_mRNA and g_CALWZE01_s_.CDS.840

7. Deoxyguanosine:orthophosphate ribosyltransferase, EC 2.4.2.1, 2.4.2.4
   Phosphate + Deoxyguanosine ⇌ Guanine + deoxyribose-1-phosphate  (cytosol)
   Genes: g_CALWZE01_s_.CDS.1159 and g_CALWZE01_s_.CDS.460 and g_CALWZE01_s_.CDS.2006 and g_CALWZE01_s_.CDS.2006_mRNA and g_CALWZE01_s_.CDS.460_mRNA and g_CALWZE01_s_.CDS.461 and g_CALWZE01_s_.CDS.1159_mRNA and g_CALWZE01_s_.CDS.461_mRNA

8. Guanosine ribohydrolase, EC 3.2.2.8, 3.2.2.1
   H2O + Guanosine ⇌ D-Ribose + Guanine  (cytosol)
   Genes: g_CALWZE01_s_.CDS.1685_mRNA and g_CALWZE01_s_.CDS.549 and g_CALWZE01_s_.CDS.549_mRNA and g_CALWZE01_s_.CDS.530_mRNA and g_CALWZE01_s_.CDS.1494 and g_CALWZE01_s_.CDS.1494_mRNA and g_CALWZE01_s_.CDS.1685 and g_CALWZE01_s_.CDS.969_mRNA and g_CALWZE01_s_.CDS.746_mRNA and g_CALWZE01_s_.CDS.969 and g_CALWZE01_s_.CDS.746 and g_CALWZE01_s_.CDS.530

9. Adenosine ribohydrolase, EC 3.2.2.8, 3.2.2.1, 3.2.2.7
   H2O + Adenosine ⇌ D-Ribose + Adenine  (cytosol)
   Genes: g_CALWZE01_s_.CDS.2065_mRNA and g_CALWZE01_s_.CDS.2065

10. Xanthosine ribohydrolase, EC 3.2.2.8, 3.2.2.1
   H2O + Xanthosine ⇌ D-Ribose + XAN  (cytosol)
   Genes: g_CALWZE01_s_.CDS.1685_mRNA and g_CALWZE01_s_.CDS.549 and g_CALWZE01_s_.CDS.549_mRNA and g_CALWZE01_s_.CDS.530_mRNA and g_CALWZE01_s_.CDS.1494 and g_CALWZE01_s_.CDS.1494_mRNA and g_CALWZE01_s_.CDS.1685 and g_CALWZE01_s_.CDS.969_mRNA and g_CALWZE01_s_.CDS.746_mRNA and g_CALWZE01_s_.CDS.969 and g_CALWZE01_s_.CDS.746 and g_CALWZE01_s_.CDS.530

11. Inosine ribohydrolase, EC 3.2.2.8, 3.2.2.1, 3.2.2.2
   H2O + Inosine ⇌ D-Ribose + HYXN  (cytosol)
   Genes: (g_CALWZE01_s_.CDS.1685_mRNA and g_CALWZE01_s_.CDS.549 and g_CALWZE01_s_.CDS.549_mRNA and g_CALWZE01_s_.CDS.530_mRNA and g_CALWZE01_s_.CDS.1494 and g_CALWZE01_s_.CDS.1494_mRNA and g_CALWZE01_s_.CDS.1685 and g_CALWZE01_s_.CDS.969_mRNA and g_CALWZE01_s_.CDS.746_mRNA and g_CALWZE01_s_.CDS.969 and g_CALWZE01_s_.CDS.746 and g_CALWZE01_s_.CDS.530) or (g_CALWZE01_s_.CDS.2065_mRNA and g_CALWZE01_s_.CDS.2065)

12. IMP:diphosphate phospho-D-ribosyltransferase, EC 2.4.2.8
   PRPP + HYXN → PPi + H+ + IMP  (cytosol)
   Genes: g_CALWZE01_s_.CDS.1385 and g_CALWZE01_s_.CDS.1385_mRNA

13. IMP:L-aspartate ligase (GDP-forming), EC 6.3.4.4
   GTP + L-Aspartate + IMP → Phosphate + GDP + 2 H+ + Adenylosuccinate  (cytosol)
   Genes: g_CALWZE01_s_.CDS.716_mRNA and g_CALWZE01_s_.CDS.716

14. N6-(1,2-dicarboxyethyl)AMP AMP-lyase (fumarate-forming), EC 4.3.2.2
   Adenylosuccinate ⇌ AMP + Fumarate  (cytosol)
   Genes: g_CALWZE01_s_.CDS.650 or g_CALWZE01_s_.CDS.650

15. 1-(5'-Phosphoribosyl)-5-amino-4-(N-succinocarboxamide)-imidazole AMP-lyase, EC 4.3.2.2
   SAICAR ⇌ H+ + Fumarate + AICAR  (cytosol)
   Genes: g_CALWZE01_s_.CDS.650

16. 1-(5'-Phosphoribosyl)-5-amino-4-imidazolecarboxamide:pyrophosphate phosphoribosyltransferase, EC 2.4.2.7
   PPi + H+ + AICAR ⇌ PRPP + 5-Amino-4-imidazolecarboxyamide  (cytosol)
   Genes: g_CALWZE01_s_.CDS.1399 and g_CALWZE01_s_.CDS.1399_mRNA

17. AMP:diphosphate phospho-D-ribosyltransferase, EC 2.4.2.7, 2.4.2.8
   PRPP + Adenine → PPi + AMP + H+  (cytosol)
   Genes: g_CALWZE01_s_.CDS.1399 and g_CALWZE01_s_.CDS.1399_mRNA

18. 5-phosphoribosylamine:diphosphate phospho-alpha-D-ribosyltransferase (glutamate-amidating), EC 2.4.2.14
   H2O + L-Glutamine + PRPP → PPi + L-Glutamate + H+ + 5-Phosphoribosylamine  (cytosol)
   Genes: g_CALWZE01_s_.CDS.657 and g_CALWZE01_s_.CDS.657_mRNA

19. 5-Phospho-D-ribosylamine:glycine ligase (ADP-forming), EC 6.3.4.13
   ATP + Glycine + 5-Phosphoribosylamine → ADP + Phosphate + H+ + GAR  (cytosol)
   Genes: g_CALWZE01_s_.CDS.652 and g_CALWZE01_s_.CDS.652_mRNA

20. 10-Formyltetrahydrofolate:5'-phosphoribosylglycinamide formyltransferase, EC 2.1.2.2
   10-Formyltetrahydrofolate + GAR ⇌ H+ + Tetrahydrofolate + N-Formyl-GAR  (cytosol)
   Genes: g_CALWZE01_s_.CDS.655 and g_CALWZE01_s_.CDS.655_mRNA

21. 10-Formyltetrahydrofolate:5'-phosphoribosyl-5-amino-4-imidazolecarboxamide formyltransferase, EC 2.1.2.3
   10-Formyltetrahydrofolate + AICAR ⇌ Tetrahydrofolate + FAICAR  (cytosol)
   Genes: g_CALWZE01_s_.CDS.653 and g_CALWZE01_s_.CDS.653_mRNA

22. IMP 1,2-hydrolase (decyclizing), EC 3.5.4.10, 2.1.2.3
   H2O + IMP ⇌ FAICAR  (cytosol)
   Genes: g_CALWZE01_s_.CDS.654 and g_CALWZE01_s_.CDS.654_mRNA

23. 5'-Phosphoribosylformylglycinamide:L-glutamine amido-ligase (ADP-forming), EC 6.3.5.3
   H2O + ATP + L-Glutamine + N-Formyl-GAR → ADP + Phosphate + L-Glutamate + H+ + 5'-Phosphoribosylformylglycinamidine  (cytosol)
   Genes: g_CALWZE01_s_.CDS.651

24. 2-(Formamido)-N1-(5-phosphoribosyl)acetamidine cyclo-ligase (ADP-forming), EC 6.3.3.1
   ATP + 5'-Phosphoribosylformylglycinamidine → ADP + Phosphate + H+ + AIR  (cytosol)
   Genes: g_CALWZE01_s_.CDS.656_mRNA and g_CALWZE01_s_.CDS.656

25. XMP:pyrophosphate phosphoribosyltransferase, EC 2.4.2.22, 2.4.2.8
   PRPP + XAN → PPi + H+ + XMP  (cytosol)
   Genes: g_CALWZE01_s_.CDS.1310 and g_CALWZE01_s_.CDS.1310_mRNA

26. Xanthosine 5'-phosphate phosphohydrolase, EC 3.1.3.5
   H2O + XMP → Phosphate + Xanthosine  (cytosol)
   Genes: g_CALWZE01_s_.CDS.1086_mRNA and g_CALWZE01_s_.CDS.1086

27. Xanthosine:orthophosphate ribosyltransferase, EC 2.4.2.1, 2.4.2.-
   Phosphate + Xanthosine ⇌ XAN + Ribose 1-phosphate  (cytosol)
   Genes: g_CALWZE01_s_.CDS.1159 and g_CALWZE01_s_.CDS.460 and g_CALWZE01_s_.CDS.2006 and g_CALWZE01_s_.CDS.2006_mRNA and g_CALWZE01_s_.CDS.460_mRNA and g_CALWZE01_s_.CDS.461 and g_CALWZE01_s_.CDS.1159_mRNA and g_CALWZE01_s_.CDS.461_mRNA

28. hypoxanthine:NAD+ oxidoreductase, EC 1.17.1.4
   H2O + NAD + HYXN ⇌ NADH + H+ + XAN  (cytosol)
   Genes: g_CALWZE01_s_.CDS.369

29. xanthine:NAD+ oxidoreductase, EC 1.1.1.204, 1.17.1.4
   H2O + NAD + XAN → NADH + H+ + Urate  (cytosol)
   Genes: g_CALWZE01_s_.CDS.264 and g_CALWZE01_s_.CDS.369 and g_CALWZE01_s_.CDS.264_mRNA

30. inosine:phosphate alpha-D-ribosyltransferase, EC 2.4.2.1, 2.4.2.15
   Phosphate + Inosine ⇌ HYXN + Ribose 1-phosphate  (cytosol)
   Genes: g_CALWZE01_s_.CDS.1159 and g_CALWZE01_s_.CDS.460 and g_CALWZE01_s_.CDS.2006 and g_CALWZE01_s_.CDS.2006_mRNA and g_CALWZE01_s_.CDS.460_mRNA and g_CALWZE01_s_.CDS.461 and g_CALWZE01_s_.CDS.1159_mRNA and g_CALWZE01_s_.CDS.461_mRNA

31. Deoxyinosine:orthophosphate ribosyltransferase, EC 2.4.2.1, 2.4.2.4
   Phosphate + Deoxyinosine ⇌ HYXN + deoxyribose-1-phosphate  (cytosol)
   Genes: g_CALWZE01_s_.CDS.1159 and g_CALWZE01_s_.CDS.460 and g_CALWZE01_s_.CDS.2006 and g_CALWZE01_s_.CDS.2006_mRNA and g_CALWZE01_s_.CDS.460_mRNA and g_CALWZE01_s_.CDS.461 and g_CALWZE01_s_.CDS.1159_mRNA and g_CALWZE01_s_.CDS.461_mRNA

32. Deoxyadenosine:orthophosphate ribosyltransferase, EC 2.4.2.1
   Phosphate + Deoxyadenosine ⇌ Adenine + deoxyribose-1-phosphate  (cytosol)
   Genes: g_CALWZE01_s_.CDS.1159 and g_CALWZE01_s_.CDS.460 and g_CALWZE01_s_.CDS.2006 and g_CALWZE01_s_.CDS.2006_mRNA and g_CALWZE01_s_.CDS.460_mRNA and g_CALWZE01_s_.CDS.461 and g_CALWZE01_s_.CDS.1159_mRNA and g_CALWZE01_s_.CDS.461_mRNA

33. Adenine aminohydrolase, EC 3.5.4.2
   H2O + H+ + Adenine → NH3 + HYXN  (cytosol)
   Genes: g_CALWZE01_s_.CDS.2179 and g_CALWZE01_s_.CDS.2179_mRNA

34. Adenosine:phosphate alpha-D-ribosyltransferase, EC 2.4.2.1
   Phosphate + Adenosine ⇌ Adenine + Ribose 1-phosphate  (cytosol)
   Genes: g_CALWZE01_s_.CDS.1159 and g_CALWZE01_s_.CDS.460 and g_CALWZE01_s_.CDS.2006 and g_CALWZE01_s_.CDS.2006_mRNA and g_CALWZE01_s_.CDS.460_mRNA and g_CALWZE01_s_.CDS.461 and g_CALWZE01_s_.CDS.1159_mRNA and g_CALWZE01_s_.CDS.461_mRNA

35. IMP:NAD+ oxidoreductase, EC 1.1.1.205
   H2O + NAD + IMP ⇌ NADH + H+ + XMP  (cytosol)
   Genes: g_CALWZE01_s_.CDS.93

36. Inosine 5'-monophosphate phosphohydrolase, EC 3.1.3.99, 3.1.3.5
   H2O + IMP → Phosphate + Inosine  (cytosol)
   Genes: g_CALWZE01_s_.CDS.1086_mRNA and g_CALWZE01_s_.CDS.1086

37. guanosine-3',5'-bis(diphosphate) 3'-diphosphohydrolase, EC 3.1.7.2
   H2O + Guanosine 3',5'-bis(diphosphate) → PPi + GDP  (cytosol)
   Genes: g_CALWZE01_s_.CDS.1322

38. Inosine 5'-triphosphate pyrophosphohydrolase, EC 3.6.1.-, 3.6.1.8, 3.6.1.19
   H2O + ITP → PPi + 2 H+ + IMP  (cytosol)
   Genes: g_CALWZE01_s_.CDS.1254

39. ATP:AMP phosphotransferase, EC 2.7.4.3
   ATP + AMP + H+ ⇌ 2 ADP  (cytosol)
   Genes: g_CALWZE01_s_.CDS.300 and g_CALWZE01_s_.CDS.1573 and g_CALWZE01_s_.CDS.300_mRNA and g_CALWZE01_s_.CDS.1573_mRNA

40. 2'-Deoxyguanosine 5'-monophosphate phosphohydrolase, EC 3.1.3.5
   H2O + dGMP → Phosphate + Deoxyguanosine  (cytosol)
   Genes: g_CALWZE01_s_.CDS.1086_mRNA and g_CALWZE01_s_.CDS.1086

41. 2'-Deoxyguanosine 5'-triphosphate:oxydized-thioredoxin 2'-oxidoreductase, EC 1.17.4.2
   GTP + trdrd → H2O + dGTP + trdox  (cytosol)
   Genes: g_CALWZE01_s_.CDS.2016 and g_CALWZE01_s_.CDS.2017 and g_CALWZE01_s_.CDS.2016_mRNA and g_CALWZE01_s_.CDS.2017_mRNA

42. dGTP:pyruvate 2-O-phosphotransferase, EC 2.7.1.40
   Pyruvate + dGTP ⇌ Phosphoenolpyruvate + H+ + dGDP  (cytosol)
   Genes: g_CALWZE01_s_.CDS.1342 and g_CALWZE01_s_.CDS.1342_mRNA

43. dATP:pyruvate 2-O-phosphotransferase, EC 2.7.1.40
   Pyruvate + dATP ⇌ Phosphoenolpyruvate + H+ + dADP  (cytosol)
   Genes: g_CALWZE01_s_.CDS.1342 and g_CALWZE01_s_.CDS.1342_mRNA

44. ATP:dAMP phosphotransferase, EC 2.7.4.11, 2.7.4.3
   ATP + H+ + dAMP ⇌ ADP + dADP  (cytosol)
   Genes: g_CALWZE01_s_.CDS.300 and g_CALWZE01_s_.CDS.1573 and g_CALWZE01_s_.CDS.300_mRNA and g_CALWZE01_s_.CDS.1573_mRNA

45. ATP:(d)GMP phosphotransferase, EC 2.7.4.12, 2.7.4.8
   ATP + H+ + dGMP ⇌ ADP + dGDP  (cytosol)
   Genes: g_CALWZE01_s_.CDS.840_mRNA and g_CALWZE01_s_.CDS.840

46. Adenosine 5'-monophosphate phosphohydrolase, EC 3.1.3.5
   H2O + AMP → Phosphate + Adenosine  (cytosol)
   Genes: g_CALWZE01_s_.CDS.1086_mRNA and g_CALWZE01_s_.CDS.1086

47. Adenosine aminohydrolase, EC 3.5.4.4
   H2O + H+ + Adenosine → NH3 + Inosine  (cytosol)
   Genes: g_CALWZE01_s_.CDS.1562_mRNA and g_CALWZE01_s_.CDS.1562

48. 5-carboxyamino-1-(5-phospho-D-ribosyl)imidazole carboxymutase, EC 5.4.99.18
   5-phosphoribosyl-5-carboxyaminoimidazole ⇌ 5'-Phosphoribosyl-4-carboxy-5-aminoimidazole  (cytosol)
   Genes: g_CALWZE01_s_.CDS.659_mRNA and g_CALWZE01_s_.CDS.659

49. 1-(5-Phosphoribosyl)-5-amino-4-carboxyimidazole:L-aspartate ligase (ADP-forming), EC 6.3.2.6
   ATP + L-Aspartate + 5'-Phosphoribosyl-4-carboxy-5-aminoimidazole → ADP + Phosphate + H+ + SAICAR  (cytosol)
   Genes: g_CALWZE01_s_.CDS.658_mRNA and g_CALWZE01_s_.CDS.658

50. ADPribose ribophosphohydrolase, EC 3.6.1.-, 3.6.1.13, 3.6.1.21, 3.6.1.53
   H2O + ADPribose → AMP + 2 H+ + ribose-5-phosphate  (cytosol)
   Genes: g_CALWZE01_s_.CDS.494 and g_CALWZE01_s_.CDS.494_mRNA

51. GTP:pyruvate 2-O-phosphotransferase, EC 2.7.1.40
   Pyruvate + GTP → GDP + Phosphoenolpyruvate + H+  (cytosol)
   Genes: g_CALWZE01_s_.CDS.1342 and g_CALWZE01_s_.CDS.1342_mRNA

52. ATP:GTP 3'-diphosphotransferase, EC 2.7.6.5
   ATP + GTP → AMP + 2 H+ + Guanosine 5'-triphosphate,3'-diphosphate  (cytosol)
   Genes: g_CALWZE01_s_.CDS.1322 or (g_CALWZE01_s_.CDS.986_mRNA and g_CALWZE01_s_.CDS.986)

53. GTP phosphohydrolase (vesicle-releasing), EC 3.6.1.15, 3.6.1.5, 3.6.5.6, 3.6.5.2, 3.6.5.4, 3.6.5.5, 3.6.5.1, 3.6.5.3
   H2O + GTP → Phosphate + GDP + H+  (cytosol)
   Genes: g_CALWZE01_s_.CDS.1814_mRNA and g_CALWZE01_s_.CDS.1814

54. 2'-Deoxyadenosine 5'-monophosphate phosphohydrolase, EC 3.1.3.5
   H2O + dAMP → Phosphate + Deoxyadenosine  (cytosol)
   Genes: g_CALWZE01_s_.CDS.1086_mRNA and g_CALWZE01_s_.CDS.1086

55. Deoxyadenosine aminohydrolase, EC 3.5.4.4
   H2O + H+ + Deoxyadenosine → NH3 + Deoxyinosine  (cytosol)
   Genes: g_CALWZE01_s_.CDS.1562_mRNA and g_CALWZE01_s_.CDS.1562

56. 2'-Deoxyguanosine 5'-diphosphate:oxidized-thioredoxin 2'-oxidoreductase, EC 1.17.4.1
   GDP + trdrd → H2O + dGDP + trdox  (cytosol)
   Genes: g_CALWZE01_s_.CDS.1912

57. ATP:carbamate phosphotransferase, EC 2.7.2.2
   ATP + CO2 + NH3 ⇌ ADP + 2 H+ + Carbamoylphosphate  (cytosol)
   Genes: g_CALWZE01_s_.CDS.2028 and g_CALWZE01_s_.CDS.2028_mRNA

58. 2'-Deoxyinosine-5'-triphosphate pyrophosphohydrolase, EC 3.6.1.-, 3.6.1.19
   H2O + dITP → PPi + 2 H+ + dIMP  (cytosol)
   Genes: g_CALWZE01_s_.CDS.1254

59. 2'-Deoxyadenosine 5'-triphosphate:oxydized-thioredoxin 2'-oxidoreductase, EC 1.17.4.2
   ATP + trdrd → H2O + dATP + trdox  (cytosol)
   Genes: g_CALWZE01_s_.CDS.2016 and g_CALWZE01_s_.CDS.2017 and g_CALWZE01_s_.CDS.2016_mRNA and g_CALWZE01_s_.CDS.2017_mRNA

60. rxn04457
   5-Hydroxy-2-oxo-4-ureido-2,5-dihydro-1H-imidazole-5-carboxylate → CO2 + (R)-Allantoin  (cytosol)

61. ATP hydrolysis, EC 3.6.3.20, 3.6.3.19, 3.6.3.23, 3.6.3.26, 3.6.1.8, 3.6.4.10, 3.6.3.47, 3.6.4.2, 3.6.3.49, 3.6.4.3, 3.6.4.7, 3.6.3.32, 3.6.3.51, 3.6.3.40, 3.6.3.50, 3.6.3.11, 3.6.3.41, 3.6.3.42, 3.6.4.5, 3.6.1.15, 3.6.4.4, 3.6.3.3, 3.6.3.27, 3.6.3.33, 3.6.3.16, 3.6.3.14, 3.6.3.31, 3.6.4.13, 3.6.4.9, 3.6.3.53, 3.6.3.48, 3.6.3.22, 3.6.3.12, 3.6.3.34, 3.6.3.37, 3.6.3.43, 3.6.3.1, 3.6.1.3, 3.6.3.6, 3.6.3.7, 3.6.3.8, 3.6.3.46, 3.6.4.12, 3.6.3.21, 3.6.3.35, 3.6.3.36, 3.6.3.18, 3.6.3.29, 3.6.3.44, 3.6.3.54, 3.6.3.4, 3.6.3.10, 3.6.1.5, 3.6.3.52, 3.6.3.15, 3.6.3.24, 3.6.3.5, 3.6.4.1, 3.6.3.38, 3.6.3.9, 3.6.4.8, 3.6.4.11, 3.6.3.55, 3.6.3.25, 3.6.3.30, 3.6.3.17, 3.6.4.6, 3.6.3.2, 3.6.3.39, 3.6.3.28
   ATP + H2O → ADP + Phosphate + H+  (cytosol)

62. ATP:GDP phosphotransferase, EC 2.7.4.6
   ATP + GDP → ADP + GTP  (cytosol)